One subsystem of AGORA2 Bifidobacterium breve DPC 6330, a genome-scale metabolic model of Bifidobacterium breve DPC 6330, version 2.01: 4 reactions and 6 genes.

1. Retinol Dehydrogenase (All-Trans), EC 1.1.1.1, 1.1.1.105
   NAD+ + All-trans-Retinol <=> H+ + NADH + All-trans-Retinal  (cytosol)
   Genes: WP_003829871.1 or WP_019727473.1 or ISE_RS0100575

2. Retinol Isomerase (11-Cis), EC 5.2.1.7
   All-trans-Retinol <=> 11-cis-retinol  (cytosol)
   Genes: WP_025299821.1

3. Long-Chain-Alcohol O-Fatty-Acyltransferase, EC 2.3.1.75, 2.3.1.76, 2.3.1.135
   Palmitoyl-CoA (n-C16:0CoA) + 11-cis-retinol <=> 11-Cis-Retinyl-Palmitate + CoA  (cytosol)
   Genes: WP_014483876.1 or ISE_RS0107885

4. Acyl-CoA:retinol O-acyltransferase
   Acyl coenzyme A + All-trans-Retinol <=> Retinyl Ester + CoA + H+  (cytosol)
   Genes: ISE_RS0107885 or WP_014483876.1

Subsystem: Vitamin A metabolism